AGORA2 Streptococcus pneumoniae GA47033, a genome-scale metabolic model of Streptococcus pneumoniae GA47033: subsystems with one or two reactions

Benzoate degradation
1. 4-oxalocrotonate tautomerase (2HMCOXT), EC 5.3.2.6
   2-Hydroxymuconate <=> 4-Oxalocrotonate  (cytosol)
   Genes: SPAR87_RS05885

Butanoate metabolism
1. acetolactate decarboxylase (ACLDC), EC 4.1.1.5
   (S)-2-Acetolactate + H+ => (R)-Acetoin + CO2  (cytosol)
   Genes: SPAR87_RS07415
2. acetoin dehydrogenase complex (ACTNDH), EC 2.3.1.190
   (R)-Acetoin + CoA + NAD+ <=> Acetaldehyde + Acetyl-CoA + H+ + NADH  (cytosol)
   Genes: SPAR87_RS06460 and SPAR87_RS06450 and SPAR87_RS06465 and SPAR87_RS06455

Fatty acid oxidation
1. Acetyl Coenzyme A Acp Transacylase (ACOATA), EC 2.3.1.38
   acyl carrier protein + Acetyl-CoA <=> Acetyl-ACP + CoA  (cytosol)
   Genes: SPAR87_RS12925 and SPAR87_RS12950
2. Malonyl Coenzyme A-Acp Transacylase (MCOATA), EC 2.3.1.85
   acyl carrier protein + Malonyl-CoA <=> CoA + Malonyl-[acyl-carrier protein]  (cytosol)
   Genes: SPAR87_RS12940

Ascorbate and aldarate metabolism
1. L-ascorbate 6-phosphate lactonase (ASCBPL), EC 3.1.1.-
   L-ascorbate-6-phosphate + H2O => 3-keto-L-gulonate-6-phosphate + H+  (cytosol)
   Genes: SPAR87_RS10545

Biotin metabolism
1. biotin-carboxyl-carrier-protein:carbon-dioxide ligase (ADP-forming) (BTNCLi)
   Holocarboxylase (biotin covalent bound to Lys residue of apoC) + ATP + Bicarbonate => ADP + Carboxybiotin-carboxyl-carrier protein + H+ + phosphate  (cytosol)
   Genes: SPAR87_RS09810 and SPAR87_RS12955 and unknown gene and SPAR87_RS12965

Citric acid cycle
1. fumarate reductase (FRD2), EC 1.3.99.1
   Fumarate + Menaquinol 8 => Menaquinone 8 + Succinate  (cytosol)
2. fumarate reductase (FRD3), EC 1.3.99.1
   2-Demethylmenaquinol 8 + Fumarate => 2-Demethylmenaquinone 8 + Succinate  (cytosol)

Nucleotide sugar metabolism
1. Glucose-1-Phosphate Thymidylyltransferase (G1PTT), EC 2.7.7.24
   dTTP + D-Glucose 1-phosphate + H+ => dTDP-glucose(2-) + Diphosphate  (cytosol)
   Genes: SPAR87_RS12695
2. DTDPglucose 4, 6-Dehydratase (TDPGDH), EC 4.2.1.46
   dTDP-glucose(2-) => dTDP-4-dehydro-6-deoxy-alpha-D-glucose(2-) + H2O  (cytosol)
   Genes: SPAR87_RS12705

Lipopolysaccharide biosynthesis
1. Glucosyltransferase IV, reversible (GLCTR4r), EC 2.4.1.-
   phosphate + Sucrose <=> D-Fructose + D-Glucose 1-phosphate  (cytosol)
   Genes: SPAR87_RS09775
2. dTDP-4-dehydrorhamnose reductase, reversible (TDPDRRr), EC 1.1.1.133
   dTDP-4-dehydro-6-deoxy-L-mannose(2-) + H+ + NADPH <=> dTDP-L-rhamnose + NADP+  (cytosol)
   Genes: SPAR87_RS12710

tRNA Charging
1. glutamyl-tRNA reductase (GLUTRR), EC 1.2.1.70
   L-Glutamyl-tRNA(Glu) + H+ + NADPH => L-Glutamate 1-semialdehyde + NADP+ + tRNA (Glu)  (cytosol)
2. Glutamyl-tRNA synthetase (GLUTRS), EC 6.1.1.17
   ATP + L-glutamate + tRNA (Glu) => AMP + L-Glutamyl-tRNA(Glu) + Diphosphate  (cytosol)
   Genes: SPAR87_RS04040

Miscellaneous
1. Carboxylic Acid Dissociation (H2CO3D), EC 4.2.1.1
   CO2 + H2O <=> H+ + Bicarbonate  (cytosol)
   Genes: SPAR87_RS03480

Biosynthesis of siderophore group nonribosomal peptides
1. isochorismatase (ICHORT), EC 3.3.2.1
   H2O + Isochorismate => 2,3-Dihydro-2,3-dihydroxybenzoate + Pyruvate  (cytosol)
   Genes: SPAR87_RS09020

Glyoxylate and dicarboxylate metabolism
1. Phosphoglycolate Phosphatase (PGLYCP), EC 3.1.3.18
   2-phosphonatoglycolate(3-) + H2O => glycolate + phosphate  (cytosol)
   Genes: SPAR87_RS11645

Oxidative phosphorylation
1. Inorganic Diphosphatase (PPA), EC 3.6.1.1
   H2O + Diphosphate => H+ + 2 phosphate  (cytosol)
   Genes: SPAR87_RS08055

Lipoate metabolism
1. RE1944 (RE1944C), EC 2.3.1.65
   ATP + Lipoate <=> lipoyl-AMP(1-) + Diphosphate  (cytosol)
   Genes: SPAR87_RS15355 or SPAR87_RS14475

ROS detoxification
1. Superoxide Dismutase (SPODM), EC 1.15.1.1
   2 H+ + 2 superoxide => Hydrogen peroxide + O2  (cytosol)
   Genes: SPAR87_RS04720
2. hydrogen peroxide reductase (thioredoxin) (THIORDXi), EC 1.11.1.7
   Hydrogen peroxide + Reduced thioredoxin => 2 H2O + Oxidized thioredoxin  (cytosol)
   Genes: SPAR87_RS09170

Others
1. Peptide-methionine thioredoxin-disulfide S-oxidoreductase (TRDOXOX)
   H2O + Peptide-L-methionine + Oxidized thioredoxin <=> Peptide-L-methionine (R)-S-oxide + Reduced thioredoxin  (cytosol)
   Genes: SPAR87_RS07260 or SPAR87_RS04190

Sulfur metabolism
1. Thioredoxin reductase (EC 1.8.1.9) (TRDRr)
   H+ + NADPH + Oxidized thioredoxin <=> NADP+ + Reduced thioredoxin  (cytosol)
   Genes: SPAR87_RS07705 or SPAR87_RS08215

Methane metabolism
1. D-Xylulose-5-phosphate:formaldehyde glycolaldehydetransferase (X5PGAT)
   formaldehyde + D-xylulose 5-phosphate(2-) <=> glycerone + Glyceraldehyde 3-phosphate  (cytosol)

Unassigned
1. ATP:(R)-Glycerate 3-Phosphotransferase Ec:2.7.1.31 (r0339)
   ATP + D-glycerate => 3-Phospho-D-glycerate + ADP + H+  (cytosol)
   Genes: SPAR87_RS13540 or SPAR87_RS10920 or SPAR87_RS09075 or SPAR87_RS06380